Squalene and cholesterol synthesis in Salmonella enterica subsp enterica serovar Agona str 48 E 08
Subsystem of AGORA2 Salmonella enterica subsp enterica serovar Agona str 48 E 08, a genome-scale metabolic model of Salmonella enterica subsp enterica serovar Agona str 48 E 08, version 2.01. It holds 4 reactions and 7 genes.

1. Diphosphomevalonate Decarboxylase, Cytosol
   (R)-5-Diphosphomevalonate + ATP -> ADP + Carbon dioxide + Isopentenyl diphosphate + hydrogenphosphate  (cytosol)
   Genes: WP_000137618.1

2. Isopentenyl-Diphosphate D-Isomerase, EC 5.3.3.2
   Isopentenyl diphosphate <-> Dimethylallyl diphosphate  (cytosol)
   Genes: SA48_RS10965 or WP_000133992.1

3. (2E,6E)-farnesyl-diphosphate diphosphate-lyase(alpha-farnesene-forming)
   Farnesyl diphosphate <-> alpha-Farnesene + Diphosphate  (cytosol)
   Genes: SA48_RS07775 or WP_000918457.1

4. Mevalonate Kinase (ATP) Cytosol
   ATP + (R)-mevalonate -> (R)-5-phosphonatomevalonate(3-) + ADP + proton  (cytosol)
   Genes: WP_001219283.1 or SA48_RS27505